3-hydroxypropanoate cycle in an organism or community that the file does not name
Subsystem of SGB_006 (petemeng/metagenomics-best-practices), a genome-scale metabolic model of an organism or community that the file does not name. It holds 7 reactions and 8 genes.

- H+ + H2CO3 ⇌ H2O + CO2 in the cytosol. carbonate hydro-lyase (carbon-dioxide-forming) (EC 4.2.1.1), encoded by SGB_006__k141_15751_1.
- NADP + CoA + 3-Oxopropanoate ⇌ H+ + NADPH + Malonyl-CoA in the cytosol. 3-oxopropanoate:NADP+ oxidoreductase (CoA-malonylating) (EC 1.2.1.18), encoded by SGB_006__k141_51712_3.
- 3-Hydroxypropanoyl-CoA ⇌ H2O + Acrylyl-CoA in the cytosol. 3-Hydroxypropionyl-CoA hydro-lyase (EC 4.2.1.17), encoded by SGB_006__k141_11531_13 or SGB_006__k141_6409_2.
- NADPH + Acrylyl-CoA → NADP + Propionyl-CoA in the cytosol. propanoyl-CoA:NADP+ 2-oxidoreductase (EC 1.3.1.84), encoded by SGB_006__k141_10752_1.
- ATP + H2CO3 + Propionyl-CoA → Phosphate + H+ + ADP + D-methylmalonyl-CoA in the cytosol. Propanoyl-CoA:carbon-dioxide ligase (ADP-forming) (EC 6.4.1.3), encoded by SGB_006__k141_31163_2 and SGB_006__k141_31163_4.
- ATP + H2CO3 + Holo-[carboxylase] → Phosphate + H+ + ADP + Carboxybiotin-carboxyl-carrier protein in the cytosol. biotin-carboxyl-carrier-protein:carbon-dioxide ligase (ADP-forming) (EC 6.3.4.14), encoded by SGB_006__k141_31163_4 or SGB_006__k141_6766_1.
- 4 H+ + ATP + H2CO3 + Butyryl-CoA → Phosphate + ADP + Ethylmalonyl-CoA in the cytosol. butanoyl-CoA:carbon-dioxide ligase (ADP-forming) (EC 6.4.1.3), encoded by SGB_006__k141_31163_2 and SGB_006__k141_31163_4.